Vitamin B6 metabolism - Pseudomonas sp. Y39-6
KEGG pathway psyq00750
Organism: Pseudomonas sp. Y39-6 (Prokaryotes > Bacteria > other Gammaproteobacteria > Pseudomonas)
Projected from a reference pathway through KEGG orthologs, so not all of it need apply to this organism.
Class: Metabolism > Metabolism of cofactors and vitamins

[Pyridoxal phosphate biosynthesis, erythrose-4P => pyridoxal-P (module M00124, complete in this genome)]
(1) D-Erythrose 4-phosphate <=> 4-Phospho-D-erythronate. D-Erythrose 4-phosphate + NAD+ + H2O <=> 4-Phospho-D-erythronate + NADH + H+ (R01825, EC 1.2.1.72). Catalysed by D-erythrose 4-phosphate dehydrogenase: epd (HXW90_29190).
(2) 4-Phospho-D-erythronate <=> 2-Oxo-3-hydroxy-4-phosphobutanoate. 4-Phospho-D-erythronate + NAD+ <=> 2-Oxo-3-hydroxy-4-phosphobutanoate + NADH + H+ (R04210, EC 1.1.1.290). Catalysed by erythronate-4-phosphate dehydrogenase: pdxB (HXW90_08340).
(3) 2-Oxo-3-hydroxy-4-phosphobutanoate <=> O-Phospho-4-hydroxy-L-threonine. O-Phospho-4-hydroxy-L-threonine + 2-Oxoglutarate <=> 2-Oxo-3-hydroxy-4-phosphobutanoate + L-Glutamate (R05085, EC 2.6.1.52). Catalysed by phosphoserine aminotransferase: serC (HXW90_08970).
(4) O-Phospho-4-hydroxy-L-threonine => 2-Amino-3-oxo-4-phosphonooxybutyrate. O-Phospho-4-hydroxy-L-threonine + NAD+ <=> 2-Amino-3-oxo-4-phosphonooxybutyrate + NADH + H+ (R05681, EC 1.1.1.262). Catalysed by 4-hydroxythreonine-4-phosphate dehydrogenase: pdxA (HXW90_28580).
(5) 2-Amino-3-oxo-4-phosphonooxybutyrate => 3-Amino-2-oxopropyl phosphate. 2-Amino-3-oxo-4-phosphonooxybutyrate <=> 3-Amino-2-oxopropyl phosphate + CO2 (R07406, EC 1.1.1.262). Catalysed by 4-hydroxythreonine-4-phosphate dehydrogenase: pdxA.
(6) 3-Amino-2-oxopropyl phosphate => Pyridoxine phosphate. 3-Amino-2-oxopropyl phosphate + 1-Deoxy-D-xylulose 5-phosphate <=> Pyridoxine phosphate + Orthophosphate + 2 H2O (R05838, EC 2.6.99.2). Catalysed by pyridoxine 5-phosphate synthase: pdxJ (HXW90_06050).
(7) Pyridoxine phosphate => Pyridoxal phosphate. Pyridoxine phosphate + Oxygen <=> Hydrogen peroxide + Pyridoxal phosphate (R00278, EC 1.4.3.5). Catalysed by pyridoxamine 5'-phosphate oxidase: pdxH (HXW90_07320), pdxH (HXW90_17640).

[Further reactions]
- O-Phospho-4-hydroxy-L-threonine => 4-Hydroxy-L-threonine. O-Phospho-4-hydroxy-L-threonine + H2O <=> 4-Hydroxy-L-threonine + Orthophosphate (R05086, EC 4.2.3.1). Catalysed by threonine synthase: HXW90_03745, HXW90_25490.
- Pyridoxal => Pyridoxal phosphate. ATP + Pyridoxal <=> ADP + Pyridoxal phosphate (R00174, EC 2.7.1.35). Catalysed by pyridoxine kinase: pdxY (HXW90_31095).
- Pyridoxine <=> Pyridoxal. Pyridoxine + Oxygen <=> Pyridoxal + Hydrogen peroxide (R01711, EC 1.4.3.5). Catalysed by pyridoxamine 5'-phosphate oxidase: pdxH.
- Pyridoxine => Pyridoxine phosphate. ATP + Pyridoxine <=> ADP + Pyridoxine phosphate (R01909, EC 2.7.1.35). Catalysed by pyridoxine kinase: pdxY.
- Pyridoxamine phosphate => Pyridoxal phosphate. Pyridoxamine phosphate + H2O + Oxygen <=> Pyridoxal phosphate + Ammonia + Hydrogen peroxide (R00277, EC 1.4.3.5). Catalysed by pyridoxamine 5'-phosphate oxidase: pdxH.
- Pyridoxamine <=> Pyridoxal. Pyridoxamine + H2O + Oxygen <=> Pyridoxal + Ammonia + Hydrogen peroxide (R01710, EC 1.4.3.5). Catalysed by pyridoxamine 5'-phosphate oxidase: pdxH.
- Pyridoxamine => Pyridoxamine phosphate. ATP + Pyridoxamine <=> ADP + Pyridoxamine phosphate (R02493, EC 2.7.1.35). Catalysed by pyridoxine kinase: pdxY.

[Modules complete in this genome]
- Pyridoxal phosphate biosynthesis, erythrose-4P => pyridoxal-P (M00124)
